One subsystem of AGORA2 Escherichia coli KTE186, a genome-scale metabolic model of Escherichia coli KTE186, version 2.01: 5 reactions and 2 genes.

reaction | equation | compartment | EC | gene rule | PMID
GD1b synthase | CMP-N-acetyl-beta-neuraminate(2-) + ganglioside GM1 ⇌ CMP + GD1b + H+ | cytosol | - | A13I_RS10055 | -
GD2 synthase | N-Acetyl-D-galactosaminyl-1,4-beta-N-acetylneuraminyl-2,3-alpha-D- galactosyl-1,4-beta-D-glucosylceramide + CMP-N-acetyl-beta-neuraminate(2-) ⇌ CMP + GD2 + H+ | cytosol | - | A13I_RS10055 | -
GQ1 synthase | CMP-N-acetyl-beta-neuraminate(2-) + GT1a ⇌ CMP + GQ1 + H+ | cytosol | - | A13I_RS10055 | -
GT1b synthase | CMP-N-acetyl-beta-neuraminate(2-) + N-acetylneuraminosyl-D-galactosyl-N-acetyl-D-galactosaminyl-(N-acetylneuraminosyl)-D-galactosyl-D-glucosylceramide dianion ⇌ CMP + GT1b + H+ | cytosol | - | A13I_RS10055 | -
Sialidase, Cytosol (Neu2) | GT1b + H2O → N-acetylneuraminate + GD1b | cytosol | - | WP_000871488.1 | -

Genes: A13I_RS10055, WP_000871488.1

Subsystem: O-glycan degradation